One subsystem of bsubtilis (hollowjellyfish0405/GEM-Analysis-gapseq-AlphaGEM-Zebrafish), a genome-scale metabolic model of an organism or community that the file does not name: 19 reactions and 7 genes.

1. Ethanol:NAD+ oxidoreductase, EC 1.1.1.1
   NAD + Ethanol <=> H+ + NADH + Acetaldehyde  (cytosol)
   Genes: sp_C0SPA5_C0SPA5 or sp_P71017_P71017

2. propanoyl-CoA:phosphate propanoyltransferase, EC 2.3.1.222
   Phosphate + Propionyl-CoA <=> CoA + Propionyl phosphate  (cytosol)
   Genes: sp_P39646_P39646

3. Glycerol:NAD+ oxidoreductase, EC 1.1.1.21, 1.1.1.139
   NAD + Glycerol <=> H+ + NADH + D-Glyceraldehyde  (cytosol)
   Genes: sp_C0SPA5_C0SPA5 or sp_O32210_O32210 or sp_O34678_O34678 or sp_P71017_P71017

4. Retinol:NAD+ oxidoreductase, EC 1.1.1.1
   NAD + Retinol <=> H+ + NADH + Retinal  (cytosol)
   Genes: sp_C0SPA5_C0SPA5 or sp_P71017_P71017

5. Propane-1,3-diol:NAD+ 1-oxidoreductase, EC 1.1.1.202
   H+ + NADH + Propanal <=> NAD + Optal  (cytosol)
   Genes: sp_C0SPA5_C0SPA5 or sp_P71017_P71017

6. Phenylethylalcohol:NAD+ oxidoreductase, EC 1.1.1.1
   NAD + 2-phenylethanol <=> H+ + NADH + alpha-Tolualdehyde  (cytosol)
   Genes: sp_C0SPA5_C0SPA5 or sp_P71017_P71017

7. ATP:branched-chain-fatty-acid 1-phosphotransferase, EC 2.7.2.7, 2.7.2.1, 2.7.2.15, 2.7.2.14
   H+ + ATP + Isobutyrate <=> ADP + 2-Methylpropionyl phosphate  (cytosol)
   Genes: sp_P37877_P37877 or sp_P54532_P54532

8. 4-Hydroxyphenylethanol:NAD+ oxidoreductase, EC 1.1.1.1
   NAD + Tyrosol <=> H+ + NADH + 4-Hydroxyphenylacetaldehyde  (cytosol)
   Genes: sp_C0SPA5_C0SPA5 or sp_P71017_P71017

9. rxn03282, EC 1.1.1.1
   NAD + 5beta-Cholestane-3alpha,7alpha,26-triol <=> H+ + NADH + 3alpha,7alpha-Dihydroxy-5beta-cholestan-26-al  (cytosol)
   Genes: sp_C0SPA5_C0SPA5 or sp_P71017_P71017

10. 3,4-Dihydroxyphenylethyleneglycol:NAD+ oxidoreductase, EC 1.1.1.1
   NAD + 3,4-Dihydroxyphenylethyleneglycol <=> H+ + NADH + 3,4-Dihydroxymandelaldehyde  (cytosol)
   Genes: sp_C0SPA5_C0SPA5 or sp_P71017_P71017

11. 3-Methylbutanol:NAD(P) oxidoreductase, EC 1.1.1.1
   NAD + Isoamyl alcohol <=> H+ + NADH + 3-Methylbutanal  (cytosol)
   Genes: sp_C0SPA5_C0SPA5 or sp_P71017_P71017

12. 1-hydroxymethylnaphthalene:NAD+ oxidoreductase, EC 1.1.1.1
   NAD + 1-Naphthalenemethanol <=> H+ + NADH + 1-Naphthaldehyde  (cytosol)
   Genes: sp_C0SPA5_C0SPA5 or sp_P71017_P71017

13. (2-naphthyl)methanol:NAD+ oxidoreductase, EC 1.1.1.1
   NAD + (2-Naphthyl)methanol <=> H+ + NADH + 2-Naphthaldehyde  (cytosol)
   Genes: sp_C0SPA5_C0SPA5 or sp_P71017_P71017

14. Trichloroethanol:NAD+ oxidoreductase, EC 1.1.1.1
   H+ + NADH + Chloral hydrate => H2O + NAD + Trichloroethanol  (cytosol)
   Genes: sp_C0SPA5_C0SPA5 or sp_P71017_P71017

15. alcophosphamide:NAD+ oxidoreductase, EC 1.1.1.1
   H+ + NADH + Aldophosphamide <=> NAD + Alcophosphamide  (cytosol)
   Genes: sp_C0SPA5_C0SPA5 or sp_P71017_P71017

16. 2-phenyl-1,3-propanediol monocarbamate:NAD+ oxidoreductase, EC 1.1.1.1
   NAD + 2-Phenyl-1,3-propanediol monocarbamate <=> H+ + NADH + 3-Carbamoyl-2-phenylpropionaldehyde  (cytosol)
   Genes: sp_C0SPA5_C0SPA5 or sp_P71017_P71017

17. 4-hydroxy-5-phenyltetrahydro-1,3-oxazin-2-one:NAD+ oxidoreductase, EC 1.1.1.1
   NAD + 4-Hydroxy-5-phenyltetrahydro-1,3-oxazin-2-one <=> H+ + NADH + 5-Phenyl-1,3-oxazinane-2,4-dione  (cytosol)
   Genes: sp_C0SPA5_C0SPA5 or sp_P71017_P71017

18. trans-3-Chloro-2-propene-1-ol:NAD+ oxidoreductase, EC 1.1.1.1
   NAD + trans-3-Chloro-2-propene-1-ol <=> H+ + NADH + 3-Chloroallyl aldehyde  (cytosol)
   Genes: sp_C0SPA5_C0SPA5 or sp_P71017_P71017

19. cis-3-Chloro-2-propene-1-ol:NAD+ oxidoreductase, EC 1.1.1.1
   NAD + cis-3-Chloro-2-propene-1-ol <=> H+ + NADH + cis-3-Chloroallyl aldehyde  (cytosol)
   Genes: sp_C0SPA5_C0SPA5 or sp_P71017_P71017

Genes: sp_C0SPA5_C0SPA5, sp_P71017_P71017, sp_P39646_P39646, sp_O32210_O32210, sp_O34678_O34678, sp_P37877_P37877, sp_P54532_P54532

Subsystem: (S)-propane-1,2-diol degradation